33025.13 (emmamglass/ProbioticsAndWomensHealth): Pentose phosphate pathway
Organism: Phascolarctobacterium faecium
14 reactions and 16 genes.
The model file names no subsystems; reactions are grouped by the subsystem or pathway that their identifiers have in BiGG, VMH, KEGG or MetaCyc, so a group may be only a fragment of its pathway.
Identifiers like pfac:PFJ30894_01299 are KEGG genes, often of other species, which seem to stand in for this genome's matching genes.

1. Ribokinase, EC 2.7.1.15
   D-Ribose + ATP ⇌ ADP + H+ + ribose-5-phosphate  (cytosol)
   Genes: pfac:PFJ30894_01299

2. 5-phosphoribose pyrophosphorylase, EC 2.7.6.1
   ATP + ribose-5-phosphate ⇌ AMP + H+ + PRPP  (cytosol)
   Genes: pce:PECL_824 or pfac:PFJ30894_00800

3. 5-phosphoribose isomerase, EC 5.3.1.6
   ribose-5-phosphate ⇌ D-Ribulose5-phosphate  (cytosol)
   Genes: pfac:PFJ30894_00809 or pcay:FRD00_24375

4. Erythrose-4-Phosphate Epimerase, EC 5.1.3.1
   D-Ribulose5-phosphate ⇌ D-Xylulose5-phosphate  (cytosol)
   Genes: pfac:PFJ30894_01595

5. Transketolase, EC 2.2.1.1
   D-Xylulose5-phosphate + alpha-D-Ribose 5-phosphate ⇌ Glyceraldehyde3-phosphate + Sedoheptulose7-phosphate  (cytosol)
   Genes: pfac:PFJ30894_01735 or pfac:PFJ30894_01487 or pfac:PFJ30894_01734

6. D-Fructose 6-phosphate:D-glyceraldehyde-3-phosphate glycolaldehyde transferase, EC 2.2.1.1
   D-Xylulose5-phosphate + D-Erythrose4-phosphate ⇌ 6-O-phosphonato-beta-D-fructofuranose + Glyceraldehyde3-phosphate  (cytosol)
   Genes: pfac:PFJ30894_01735 or pfac:PFJ30894_01487 or pfac:PFJ30894_01734

7. 2-Deoxy-D-Ribose-5-Phosphate Acetaldehyde-Lyase (D-Glyceraldehyde-3-Phosphate-Forming), EC 4.1.2.4
   deoxyribose-5-phosphate ⇌ Acetaldehyde + Glyceraldehyde3-phosphate  (cytosol)
   Genes: pfac:PFJ30894_00162

8. Transaldolase, EC 2.2.1.2
   Glyceraldehyde3-phosphate + Sedoheptulose7-phosphate ⇌ D-fructose-6-phosphate + D-Erythrose4-phosphate  (cytosol)
   Genes: pfac:PFJ30894_02069

9. D-Arabino-Hex-3-Ulose-6-Phosphate Isomerase, EC 5.3.1.27
   D-arabino-6-Phospho-hex-3-ulose ⇌ 6-O-phosphonato-beta-D-fructofuranose  (cytosol)
   Genes: mew:MSWAN_0109

10. Phosphogluconate Dehydrogenase (Decarboxylating), EC 1.1.1.351, 1.1.1.44
   6-Phospho-D-gluconate + NADP ⇌ NADPH + CO2 + D-Ribulose5-phosphate  (cytosol)
   Genes: snu:SPNA45_01674

11. Phosphoglucomutase, EC 5.4.2.2, 5.4.2.7
   Ribose 1-phosphate ⇌ alpha-D-Ribose 5-phosphate  (cytosol)
   Genes: pfac:PFJ30894_02101 or salx:SALLE_v1c03860

12. 2-Deoxy-D-ribose 1-phosphate 1,5-phosphomutase, EC 5.4.2.7
   deoxyribose-1-phosphate ⇌ deoxyribose-5-phosphate  (cytosol)
   Genes: pfac:PFJ30894_02101

13. Deoxyribokinase, EC 2.7.1.15
   deoxyribose-5-phosphate + ADP + H+ ⇌ Thyminose + ATP  (cytosol)
   Genes: pfac:PFJ30894_01299

14. ATP:(R)-glycerate 2-phosphotransferase, EC 2.7.1.-, 2.7.1.165, 2.7.1.31
   ATP + Glycerate ⇌ ADP + H+ + 2-Phospho-D-glycerate  (cytosol)
   Genes: caer:CSV91_07250